One subsystem of Imatm1 (ssbio/Alveolar-Macrophage), a genome-scale metabolic model of Homo sapiens: 6 reactions and 5 genes.

reaction | equation | compartment | EC | gene rule | PMID
xylitol:NADP+ oxidoreductase | D-xylose + H+ + NADPH <-> NADP+ + xylitol | cytosol | 1.1.1.21 | AKR1B1 or AKR1B10 | -
ATP:D-xylulose 5-phosphotransferase | ADP + D-xylulose-5-phosphate + H+ <-> ATP + D-xylulose | cytosol | 2.7.1.17 | XYLB | -
L-Arabitol:NADP+ 1-oxidoreductase | H+ + L-arabinose + NADPH -> L-arabitol + NADP+ | cytosol | 1.1.1.21, 1.1.1.2 | AKR7A2 or AKR1B1 or AKR1A1 | -
L-arabinitol:NAD+ 4-oxidoreductase (L-xylulose-forming) | H+ + L-xylulose + NADH <-> L-arabitol + NAD+ | cytosol | - | - | -
L-gulonate:NADP+ 6-oxidoreductase | glucuronate + H+ + NADPH <-> L-gulonate + NADP+ | endoplasmic reticulum | - | AKR1A1 | -
L-gulonate:NADP+ 6-oxidoreductase | glucuronate + H+ + NADPH <-> L-gulonate + NADP+ | cytosol | 1.1.1.2 | AKR1A1 | 1748675

Subsystem: Pentose and glucuronate interconversions